MD3 (SystemsBioinformatics/pub-data): MetaDraft reactions usr-iJN746
Organism: Lactiplantibacillus plantarum WCFS1
11 reactions and 5 genes.

1. DPHAPC141
   C14:1-Medium-chain length Polyhydroxyalkanoate. + Coenzyme A → (R)-3-hydroxy-cis-myristol-7-eoyl-CoA + Medium-chain length Polyhydroxyalkanoate growing.  (cytosol)
   Genes: lp_0088

2. DPHAPC140
   C14:0-Medium-chain length Polyhydroxyalkanoate. + Coenzyme A → (R)-3-hydroxytetradecanoyl-coa + Medium-chain length Polyhydroxyalkanoate growing.  (cytosol)
   Genes: lp_0088

3. DPHAPC100
   C10:0-Medium-chain length Polyhydroxyalkanoate. + Coenzyme A → (R)-Hydroxydecanoyl-CoA + Medium-chain length Polyhydroxyalkanoate growing.  (cytosol)
   Genes: lp_0088

4. Coniferyl aldehyde dehydrogenase (COALDDH), EC 1.2.1.68
   Coniferyl aldehyde + H2O + Nicotinamide adenine dinucleotide → Ferulate + 2 H+ + Nicotinamide adenine dinucleotide - reduced  (cytosol)
   Genes: lp_0047

5. DPHAPC80
   C8:0-Medium-chain length Polyhydroxyalkanoate. + Coenzyme A → (R)-Hydroxyoctanoyl-CoA + Medium-chain length Polyhydroxyalkanoate growing.  (cytosol)
   Genes: lp_0088

6. DPHAPC121
   C12:1-Medium-chain length Polyhydroxyalkanoate. + Coenzyme A → (R)-Hydroxydodecanoyl-5-en-CoA + Medium-chain length Polyhydroxyalkanoate growing.  (cytosol)
   Genes: lp_0088

7. DPHAPC120
   C12:0-Medium-chain length Polyhydroxyalkanoate. + Coenzyme A → (R)-3-Hydroxydodecanoyl-CoA + Medium-chain length Polyhydroxyalkanoate growing.  (cytosol)
   Genes: lp_0088

8. 6,7-dihydropteridine reductase (DHPR), EC 1.5.1.34
   6,7-Dihydrobiopterin + H+ + Nicotinamide adenine dinucleotide - reduced → Nicotinamide adenine dinucleotide + Tetrahydrobiopterin  (cytosol)
   Genes: lp_2968

9. Sulfate transport via sodium symport (SO4t4_2)
   2 Sodium [extracellular space] + Sulfate [extracellular space] ⇌ 2 Sodium [cytosol] + Sulfate [cytosol]
   Genes: lp_1385

10. DPHAPC60
   C6:0-Medium-chain length Polyhydroxyalkanoate + Coenzyme A → (R)-Hydroxyhexanoyl-CoA + Medium-chain length Polyhydroxyalkanoate growing.  (cytosol)
   Genes: lp_0088

11. APENTAMAH, EC 3.5.1.30
   5-Aminopentanamide + H2O → 5-Aminopentanoate + Ammonia  (cytosol)
   Genes: lp_0433

Genes: lp_0088, lp_0047, lp_2968, lp_1385, lp_0433